A KEGG organism pathway
Organism: Methanosarcina mazei S-6 (Prokaryotes > Archaea > Methanobacteriota > Methanosarcina)
The steps and any description are KEGG's general ones. This genome's genes are matched to them by orthology.

Reactions
* 3'-Phosphoadenylyl sulfate => Sulfite. Thioredoxin + 3'-Phosphoadenylyl sulfate <=> Thioredoxin disulfide + Sulfite + Adenosine 3',5'-bisphosphate (R02021, EC 1.8.4.8). Catalysed by phosphoadenosine phosphosulfate reductase: MSMAS_0422, MSMAS_1384.

This pathway is Sulfur cycle - Methanosarcina mazei S-6.
KEGG pathway mmj01320
Class: Pathway map
